One subsystem of AGORA2 Blautia nov ERR2221279, a genome-scale metabolic model of Blautia nov ERR2221279, version 2.01: 11 reactions and 22 genes.

reaction | equation | compartment | EC | gene rule | PMID
ATP phosphoribosyltransferase | ATP + 5-Phospho-alpha-D-ribose 1-diphosphate → Diphosphate + 1-(5-Phosphoribosyl)-ATP | cytosol | 2.4.2.17 | (ERR2221279.contigs.RAST.CDS.1686 or ERR2221279.contigs.RAST.CDS.5307) or ((ERR2221279.contigs.RAST.CDS.1686 or ERR2221279.contigs.RAST.CDS.5306) and unknown gene) | -
phosphoribosyl-ATP pyrophosphatase | H2O + 1-(5-Phosphoribosyl)-ATP → H+ + Diphosphate + 1-(5-Phosphoribosyl)-AMP | cytosol | 3.6.1.31 | (ERR2221279.contigs.RAST.CDS.5310 or ERR2221279.contigs.RAST.CDS.2376) and ERR2221279.contigs.RAST.CDS.5310 | -
phosphoribosyl-AMP cyclohydrolase | H2O + 1-(5-Phosphoribosyl)-AMP → 1-(5-Phosphoribosyl)-5-[(5-phosphoribosylamino)methylideneamino]imidazole-4-carboxamide | cytosol | 3.5.4.19 | (ERR2221279.contigs.RAST.CDS.5310 or ERR2221279.contigs.RAST.CDS.2376) and ERR2221279.contigs.RAST.CDS.5310 | -
1-(5-phosphoribosyl)-5-[(5-phosphoribosylamino)methylideneamino)imidazole-4-carboxamide isomerase | 1-(5-Phosphoribosyl)-5-[(5-phosphoribosylamino)methylideneamino]imidazole-4-carboxamide ⇌ 5-[(5-phospho-1-deoxyribulos-1-ylamino)methylideneamino]-1-(5-phosphoribosyl)imidazole-4-carboxamide | cytosol | 5.3.1.16 | ERR2221279.contigs.RAST.CDS.5183 or ERR2221279.contigs.RAST.CDS.5310 or ERR2221279.contigs.RAST.CDS.2063 | -
Imidazole-glycerol-3-phosphate synthase | L-glutamine + 5-[(5-phospho-1-deoxyribulos-1-ylamino)methylideneamino]-1-(5-phosphoribosyl)imidazole-4-carboxamide → 5-Amino-1-(5-Phospho-D-ribosyl)imidazole-4-carboxamide + D-erythro-1-(Imidazol-4-yl)glycerol 3-phosphate + L-glutamate + H+ | cytosol | 2.4.2.- | (ERR2221279.contigs.RAST.CDS.3955 or ERR2221279.contigs.RAST.CDS.2064) and (ERR2221279.contigs.RAST.CDS.2377 or ERR2221279.contigs.RAST.CDS.3954) | -
imidazoleglycerol-phosphate dehydratase | D-erythro-1-(Imidazol-4-yl)glycerol 3-phosphate → H2O + 3-(Imidazol-4-yl)-2-oxopropyl phosphate | cytosol | 4.2.1.19 | ERR2221279.contigs.RAST.CDS.5309 or ERR2221279.contigs.RAST.CDS.2065 | -
Histidinol-phosphate aminotransferase (EC 2.6.1.9) | 2-Oxoglutarate + L-Histidinol phosphate ⇌ L-glutamate + 3-(Imidazol-4-yl)-2-oxopropyl phosphate | cytosol | 2.6.1.9 | unknown gene and (ERR2221279.contigs.RAST.CDS.2890 or ERR2221279.contigs.RAST.CDS.2066) | -
histidinol-phosphatase | H2O + L-Histidinol phosphate → L-Histidinol + phosphate | cytosol | 3.1.3.15 | ERR2221279.contigs.RAST.CDS.1818 or ERR2221279.contigs.RAST.CDS.5771 | -
L-histidinol:NAD+ oxidoreductase | L-Histidinol + NAD+ ⇌ H+ + L-Histidinal + NADH | cytosol | - | ERR2221279.contigs.RAST.CDS.1685 or ERR2221279.contigs.RAST.CDS.5308 | -
L-histidinal:NAD+ oxidoreductase | H2O + L-Histidinal + NAD+ → 2 H+ + L-histidine + NADH | cytosol | - | ERR2221279.contigs.RAST.CDS.1685 or ERR2221279.contigs.RAST.CDS.5308 | -
Imidazole Acetaldeyde Dehydrogenase | H2O + imidazole-4-acetaldehyde + NAD+ → 2 H+ + imidazol-4-ylacetate + NADH | cytosol | 1.2.1.3 | ERR2221279.contigs.RAST.CDS.816 or ERR2221279.contigs.RAST.CDS.4253 or ERR2221279.contigs.RAST.CDS.367 | -

Subsystem: Histidine metabolism